A KEGG organism pathway
Organism: Chlamydia pecorum W73 (Prokaryotes > Bacteria > Chlamydiota > Chlamydia)
Genes are placed on KEGG's reference pathway by orthology. The organism may not use every step.

Genes:
  murC (CPE2_0818): bifunctional D-alanyl-alanine synthetase A/UDP-N-acetylmuramate--L-alanine ligase [K01921; EC 6.3.2.4]
  murF (CPE2_0824): UDP-N-acetylmuramoyl-tripeptide--D-alanyl-D-alanine ligase [K01929; EC 6.3.2.10]
  mraY (CPE2_0823): phospho-N-acetylmuramoyl-pentapeptide-transferase [K01000; EC 2.7.8.13]
  murG (CPE2_0819): undecaprenyldiphospho-muramoylpentapeptide beta-N-acetylglucosaminyltransferase [K02563; EC 2.4.1.227]

The pathway described above: Vancomycin resistance - Chlamydia pecorum W73
KEGG pathway cper01502
Class: Human Diseases > Drug resistance: antimicrobial
